Clostridium beijerincki beijerinckii NCIMB 8052 (ModelSEED/ProjectNotebooks): Exchange and demand reactions
Organism: an organism or community that the file does not name
118 reactions.

Boundary reactions, extracellular space, both ways: N-Acetyl-D-glucosamine; Ala-Gln; Riboflavin; NH3; Amylotriose; Glycerol; L-methionine R-oxide; Maltohexaose; Sulfate; XAN; L-alanylglycine; CO2; Spermidine; butanesulfonate; Ursin; Gly-Phe; Maltose; Molybdate; Ala-Leu; Ferrichrome; BET; L-Arabinose; BIOT; Thyminose; gly-asn-L; H2S2O3; Sorbitol; gly-glu-L; Hg2+; Butyrate; L-Lactate; L-Lysine; Uracil; L-Isoleucine; Citrate; K+; D-Mannitol; L-Leucine; L-Arginine; Vitamin B12r; met-L-ala-L; Phosphate; Nitrite; D-Ribose; O2; L-Methionine S-oxide; L-Methionine; Urea; L-Proline; Putrescine; Nitrate; Gly-Leu; ethanesulfonate; Acetoacetate; Glycine; Thiamin; Cl-; L-Glutamine; L-Cysteate; fe3; Cys-Gly; MOPS; H2O; gly-pro-L; CELB; Taurine; Salicin; Gly-Tyr; Zn2+; D-Serine; L-Inositol; ala-L-glu-L; Cu2+; Choline sulfate; L-Valine; L-Glutamate; Mg; Co2+; D-Mannose; Cd2+; Ala-His; TRHL; Isethionate; D-Fructose; methanesulfonate; ala-L-Thr-L; ala-L-asp-L; D-Glucose; Pb; Glycerol-3-phosphate; Gly-Gln; ocdca; Na+; Choline; Galactose; Gly-Met; Ca2+; D-Galactonate; HYXN; D-Alanine; Sulfoacetate; Melibiose; Dulcose; Fe2+; Cbl; 2-keto-3-deoxygluconate; Gly-Cys; Xylose; H+; gly-asp-L; Sucrose; Mn2+; D-Methionine; L-Serine; hexanesulfonate; L-Tryptophan; Vitamin B12.
Boundary reactions, cytosol, both ways: Biomass.